2-Oxocarboxylic acid metabolism - Actinobacillus pleuropneumoniae AP76 (serotype 7)
KEGG pathway apa01210
Organism: Actinobacillus pleuropneumoniae AP76 (serotype 7) (Prokaryotes > Bacteria > other Gammaproteobacteria > Actinobacillus)
Genes are placed on KEGG's reference pathway by orthology. The organism may not use every step.
Class: Pathway map

Valine/isoleucine biosynthesis, pyruvate => valine / 2-oxobutanoate => isoleucine (module M00019, complete in this genome):
(1) Pyruvate => (S)-2-Acetolactate. (S)-2-Acetolactate + CO2 <=> 2 Pyruvate (R00226, EC 2.2.1.6). Catalysed by acetolactate synthase I/II/III large subunit: ilvG (APP7_0098), ilvI (APP7_0770); acetolactate synthase I/III small subunit: ilvH (APP7_0771); acetolactate synthase II small subunit: ilvM (APP7_0097).
(2) (S)-2-Acetolactate <=> 3-Hydroxy-3-methyl-2-oxobutanoic acid (R05071, EC 1.1.1.86). Catalysed by ketol-acid reductoisomerase: ilvC (APP7_1943), ilvC (APP7_1944).
(3) 3-Hydroxy-3-methyl-2-oxobutanoic acid => (R)-2,3-Dihydroxy-3-methylbutanoate. (R)-2,3-Dihydroxy-3-methylbutanoate + NADP+ <=> 3-Hydroxy-3-methyl-2-oxobutanoic acid + NADPH + H+ (R04440, EC 1.1.1.86). Catalysed by ketol-acid reductoisomerase: ilvC.
Alternative to steps 2-3: (S)-2-Acetolactate => (R)-2,3-Dihydroxy-3-methylbutanoate. (R)-2,3-Dihydroxy-3-methylbutanoate + NADP+ <=> (S)-2-Acetolactate + NADPH + H+ (R04439, EC 1.1.1.86). Catalysed by ketol-acid reductoisomerase: ilvC.
(4) (R)-2,3-Dihydroxy-3-methylbutanoate => 3-Methyl-2-oxobutanoic acid. (R)-2,3-Dihydroxy-3-methylbutanoate <=> 3-Methyl-2-oxobutanoic acid + H2O (R04441, EC 4.2.1.9). Catalysed by dihydroxy-acid dehydratase: ilvD (APP7_0096).
(5) 3-Methyl-2-oxobutanoic acid <=> L-Valine. L-Valine + 2-Oxoglutarate <=> 3-Methyl-2-oxobutanoic acid + L-Glutamate (R01214, EC 2.6.1.42). Catalysed by branched-chain amino acid aminotransferase: ilvE (APP7_0072).
(6) New starting compound: 2-Oxobutanoate => (S)-2-Aceto-2-hydroxybutanoate. Pyruvate + 2-Oxobutanoate <=> (S)-2-Aceto-2-hydroxybutanoate + CO2 (R08648, EC 2.2.1.6). Catalysed by acetolactate synthase I/II/III large subunit: ilvG, ilvI; acetolactate synthase I/III small subunit: ilvH; acetolactate synthase II small subunit: ilvM.
(7) (S)-2-Aceto-2-hydroxybutanoate <=> (R)-3-Hydroxy-3-methyl-2-oxopentanoate (R05069, EC 1.1.1.86). Catalysed by ketol-acid reductoisomerase: ilvC.
(8) (R)-3-Hydroxy-3-methyl-2-oxopentanoate => (R)-2,3-Dihydroxy-3-methylpentanoate. (R)-2,3-Dihydroxy-3-methylpentanoate + NADP+ <=> (R)-3-Hydroxy-3-methyl-2-oxopentanoate + NADPH + H+ (R05068, EC 1.1.1.86). Catalysed by ketol-acid reductoisomerase: ilvC.
(9) (R)-2,3-Dihydroxy-3-methylpentanoate => (S)-3-Methyl-2-oxopentanoic acid. (R)-2,3-Dihydroxy-3-methylpentanoate <=> (S)-3-Methyl-2-oxopentanoic acid + H2O (R05070, EC 4.2.1.9). Catalysed by dihydroxy-acid dehydratase: ilvD.
(10) (S)-3-Methyl-2-oxopentanoic acid <=> L-Isoleucine. L-Isoleucine + 2-Oxoglutarate <=> (S)-3-Methyl-2-oxopentanoic acid + L-Glutamate (R02199, EC 2.6.1.42). Catalysed by branched-chain amino acid aminotransferase: ilvE.

Ornithine biosynthesis, glutamate => ornithine (module M00028, complete in this genome):
(1) L-Glutamate => N-Acetyl-L-glutamate. Acetyl-CoA + L-Glutamate <=> CoA + N-Acetyl-L-glutamate (R00259, EC 2.3.1.1). Catalysed by amino-acid N-acetyltransferase: argA (APP7_0740).
(2) N-Acetyl-L-glutamate => N-Acetyl-L-glutamate 5-phosphate. ATP + N-Acetyl-L-glutamate <=> ADP + N-Acetyl-L-glutamate 5-phosphate (R02649, EC 2.7.2.8). Catalysed by acetylglutamate kinase: argB (APP7_0244).
(3) N-Acetyl-L-glutamate 5-phosphate => N-Acetyl-L-glutamate 5-semialdehyde. N-Acetyl-L-glutamate 5-semialdehyde + Orthophosphate + NADP+ <=> N-Acetyl-L-glutamate 5-phosphate + NADPH + H+ (R03443, EC 1.2.1.38). Catalysed by N-acetyl-gamma-glutamyl-phosphate reductase: argC (APP7_0243).
(4) N-Acetyl-L-glutamate 5-semialdehyde => N-Acetylornithine. N-Acetylornithine + 2-Oxoglutarate <=> N-Acetyl-L-glutamate 5-semialdehyde + L-Glutamate (R02283, EC 2.6.1.11). Catalysed by acetylornithine/N-succinyldiaminopimelate aminotransferase: argD (APP7_0245).
(5) N-Acetylornithine => L-Ornithine. N-Acetylornithine + H2O <=> Acetate + L-Ornithine (R00669, EC 3.5.1.16). Catalysed by acetylornithine deacetylase: argE (APP7_1143).

Leucine biosynthesis, 2-oxoisovalerate => 2-oxoisocaproate (module M00432, complete in this genome):
(1) 3-Methyl-2-oxobutanoic acid + Acetyl-CoA => alpha-Isopropylmalate. alpha-Isopropylmalate + CoA <=> Acetyl-CoA + 3-Methyl-2-oxobutanoic acid + H2O (R01213, EC 2.3.3.13). Catalysed by 2-isopropylmalate synthase: leuA (APP7_0417).
(2) alpha-Isopropylmalate => (2R,3S)-3-Isopropylmalate. alpha-Isopropylmalate <=> 2-Isopropylmaleate + H2O (R03968, EC 4.2.1.33). Catalysed by 3-isopropylmalate/(R)-2-methylmalate dehydratase large subunit: leuC (APP7_0141); 3-isopropylmalate/(R)-2-methylmalate dehydratase small subunit: leuD (APP7_0140). Then: (2R,3S)-3-Isopropylmalate <=> 2-Isopropylmaleate + H2O (R04001, EC 4.2.1.33). Catalysed by 3-isopropylmalate/(R)-2-methylmalate dehydratase large subunit: leuC; 3-isopropylmalate/(R)-2-methylmalate dehydratase small subunit: leuD.
(3) (2R,3S)-3-Isopropylmalate => 4-Methyl-2-oxopentanoate. (2R,3S)-3-Isopropylmalate + NAD+ <=> (2S)-2-Isopropyl-3-oxosuccinate + NADH + H+ (R04426, EC 1.1.1.85). Catalysed by 3-isopropylmalate dehydrogenase: leuB (APP7_0507). Then: 4-Methyl-2-oxopentanoate + CO2 <=> (2S)-2-Isopropyl-3-oxosuccinate (R01652). Non-enzymatic.

Ectoine biosynthesis, aspartate => ectoine (module M00033, partly present):
(1) L-Aspartate => 4-Phospho-L-aspartate. ATP + L-Aspartate <=> ADP + 4-Phospho-L-aspartate (R00480, EC 2.7.2.4). Catalysed by aspartate kinase: lysC (APP7_0752).
(2) 4-Phospho-L-aspartate => L-Aspartate 4-semialdehyde. L-Aspartate 4-semialdehyde + Orthophosphate + NADP+ <=> 4-Phospho-L-aspartate + NADPH + H+ (R02291, EC 1.2.1.11). Catalysed by aspartate-semialdehyde dehydrogenase: asd (APP7_0005).
(3) L-Aspartate 4-semialdehyde => L-2,4-Diaminobutanoate. L-Glutamate + L-Aspartate 4-semialdehyde <=> 2-Oxoglutarate + L-2,4-Diaminobutanoate (R06977, EC 2.6.1.76). Catalysed by diaminobutyrate-2-oxoglutarate transaminase: dat (APP7_2062).
(4) L-2,4-Diaminobutanoate => N(gamma)-Acetyldiaminobutyrate. Reaction R06978. No gene is listed for this step.
(5) N(gamma)-Acetyldiaminobutyrate => Ectoine. Reaction R06979. No gene is listed for this step.

Isoleucine biosynthesis, pyruvate => 2-oxobutanoate (module M00535, partly present):
(1) Pyruvate => (R)-2-Methylmalate. Reaction R07399. No gene is listed for this step.
(2) (R)-2-Methylmalate => 2-Methylmaleate. (R)-2-Methylmalate <=> 2-Methylmaleate + H2O (R03896, EC 4.2.1.35). Catalysed by 3-isopropylmalate/(R)-2-methylmalate dehydratase large subunit: leuC; 3-isopropylmalate/(R)-2-methylmalate dehydratase small subunit: leuD.
(3) 2-Methylmaleate => D-erythro-3-Methylmalate. 2-Methylmaleate + H2O <=> D-erythro-3-Methylmalate (R03898, EC 4.2.1.35). Catalysed by 3-isopropylmalate/(R)-2-methylmalate dehydratase large subunit: leuC; 3-isopropylmalate/(R)-2-methylmalate dehydratase small subunit: leuD.
(4) D-erythro-3-Methylmalate => 2-Oxobutanoate. 2-Oxobutanoate + CO2 + NADH + H+ <=> D-erythro-3-Methylmalate + NAD+ (R00994, EC 1.1.1.85). Catalysed by 3-isopropylmalate dehydrogenase: leuB.

Further reactions:
2-Oxoglutarate <=> L-Glutamate. L-Alanine + 2-Oxoglutarate <=> Pyruvate + L-Glutamate (R00258, EC 2.6.1.2). Catalysed by alanine-synthesizing transaminase: APP7_1099.
Links 2-Oxoglutarate + L-Phenylalanine and L-Glutamate + Phenylpyruvate. L-Phenylalanine + 2-Oxoglutarate <=> Phenylpyruvate + L-Glutamate (R00694, EC 2.6.1.1). Catalysed by aspartate aminotransferase: aspC (APP7_0702).
Links 2-Oxoglutarate + L-Tyrosine and L-Glutamate + 3-(4-Hydroxyphenyl)pyruvate. L-Tyrosine + 2-Oxoglutarate <=> 3-(4-Hydroxyphenyl)pyruvate + L-Glutamate (R00734, EC 2.6.1.1). Catalysed by aspartate aminotransferase: aspC.
2-Oxoglutarate => Succinyl-CoA. 2-Oxoglutarate + CoA + NAD+ <=> Succinyl-CoA + CO2 + NADH + H+ (R08549, EC 1.2.1.105). Catalysed by 2-oxoglutarate dehydrogenase E1 component: sucA (APP7_0532); dihydrolipoyl dehydrogenase: lpdA (APP7_0832); 2-oxoglutarate dehydrogenase E2 component (dihydrolipoamide succinyltransferase): sucB (APP7_0531).
2-Oxoadipate => Glutaryl-CoA. 2-Oxoadipate + CoA + NAD+ <=> Glutaryl-CoA + CO2 + NADH + H+ (R01933, EC 1.2.1.-). Catalysed by dihydrolipoyl dehydrogenase: lpdA; 2-oxoglutarate dehydrogenase E2 component (dihydrolipoamide succinyltransferase): sucB.
Pyruvate => Acetyl-CoA. Pyruvate + CoA + NAD+ <=> Acetyl-CoA + CO2 + NADH + H+ (R00209, EC 1.2.1.104). Catalysed by pyruvate dehydrogenase E1 component: aceE (APP7_0834); dihydrolipoyl dehydrogenase: lpdA; pyruvate dehydrogenase E2 component (dihydrolipoyllysine-residue acetyltransferase): aceF (APP7_0833).
3-Methyl-2-oxobutanoic acid => 2-Methylpropanoyl-CoA. 3-Methyl-2-oxobutanoic acid + CoA + NAD+ <=> 2-Methylpropanoyl-CoA + CO2 + NADH + H+ (R01210, EC 1.2.1.25). Catalysed by dihydrolipoyl dehydrogenase: lpdA.
2-Oxobutanoate <=> (S)-2-Aminobutanoate. (S)-2-Aminobutanoate + 2-Oxoglutarate <=> 2-Oxobutanoate + L-Glutamate (R10991, EC 2.6.1.42). Catalysed by branched-chain amino acid aminotransferase: ilvE.
(S)-3-Methyl-2-oxopentanoic acid => (S)-2-Methylbutanoyl-CoA. (S)-3-Methyl-2-oxopentanoic acid + CoA + NAD+ <=> (S)-2-Methylbutanoyl-CoA + CO2 + NADH + H+ (R03171, EC 1.2.1.25). Catalysed by dihydrolipoyl dehydrogenase: lpdA.
Oxaloacetate <=> L-Aspartate. L-Aspartate + 2-Oxoglutarate <=> Oxaloacetate + L-Glutamate (R00355, EC 2.6.1.1). Catalysed by aspartate aminotransferase: aspC.
alpha-Isopropylmalate => (2R,3S)-3-Isopropylmalate. (2R,3S)-3-Isopropylmalate <=> alpha-Isopropylmalate (R10170, EC 4.2.1.33). Catalysed by 3-isopropylmalate/(R)-2-methylmalate dehydratase large subunit: leuC; 3-isopropylmalate/(R)-2-methylmalate dehydratase small subunit: leuD.
(2R,3S)-3-Isopropylmalate => 4-Methyl-2-oxopentanoate. (2R,3S)-3-Isopropylmalate + NAD+ <=> 4-Methyl-2-oxopentanoate + CO2 + NADH + H+ (R10052, EC 1.1.1.85). Catalysed by 3-isopropylmalate dehydrogenase: leuB.
4-Methyl-2-oxopentanoate <=> L-Leucine. L-Leucine + 2-Oxoglutarate <=> 4-Methyl-2-oxopentanoate + L-Glutamate (R01090, EC 2.6.1.42). Catalysed by branched-chain amino acid aminotransferase: ilvE.
4-Methyl-2-oxopentanoate => 3-Methylbutanoyl-CoA. 4-Methyl-2-oxopentanoate + CoA + NAD+ <=> 3-Methylbutanoyl-CoA + CO2 + NADH + H+ (R01651, EC 1.2.1.25). Catalysed by dihydrolipoyl dehydrogenase: lpdA.
2-(2'-Methylthio)ethylmalic acid <=> 3-(2'-Methylthio)ethylmalic acid (R08620, EC 4.2.1.170). Catalysed by 3-isopropylmalate/(R)-2-methylmalate dehydratase large subunit: leuC.
Links 2-Oxo-5-methylthiopentanoic acid and Homomethionine. 2-Oxo-5-methylthiopentanoic acid + L-Amino acid <=> Homomethionine + 2-Oxo acid (R08622, EC 2.6.1.-). Catalysed by branched-chain amino acid aminotransferase: ilvE.
2-(3'-Methylthio)propylmalic acid <=> 3-(3'-Methylthio)propylmalic acid (R08624, EC 4.2.1.170). Catalysed by 3-isopropylmalate/(R)-2-methylmalate dehydratase large subunit: leuC.
Links 2-Oxo-6-methylthiohexanoic acid and Dihomomethionine. 2-Oxo-6-methylthiohexanoic acid + L-Amino acid <=> Dihomomethionine + 2-Oxo acid (R08626, EC 2.6.1.-). Catalysed by branched-chain amino acid aminotransferase: ilvE.
2-(4'-Methylthio)butylmalic acid <=> 3-(4'-Methylthio)butylmalic acid (R08628, EC 4.2.1.170). Catalysed by 3-isopropylmalate/(R)-2-methylmalate dehydratase large subunit: leuC.
2-(5'-Methylthio)pentylmalic acid <=> 3-(5'-Methylthio)pentylmalic acid (R08634, EC 4.2.1.170). Catalysed by 3-isopropylmalate/(R)-2-methylmalate dehydratase large subunit: leuC.
2-(6'-Methylthio)hexylmalic acid <=> 3-(6'-Methylthio)hexylmalic acid (R08641, EC 4.2.1.170). Catalysed by 3-isopropylmalate/(R)-2-methylmalate dehydratase large subunit: leuC.
2-(7'-Methylthio)heptylmalic acid <=> 3-(7'-Methylthio)heptylmalic acid (R08645, EC 4.2.1.170). Catalysed by 3-isopropylmalate/(R)-2-methylmalate dehydratase large subunit: leuC.

Modules complete in this genome:
Valine/isoleucine biosynthesis, pyruvate => valine / 2-oxobutanoate => isoleucine (M00019)
Ornithine biosynthesis, glutamate => ornithine (M00028)
Citrate cycle, second carbon oxidation, 2-oxoglutarate => oxaloacetate (M00011)
Leucine biosynthesis, 2-oxoisovalerate => 2-oxoisocaproate (M00432)
Pyruvate oxidation, pyruvate => acetyl-CoA (M00307)
